ModelinRefCondition_pppg9 (SystemsBioinformatics/cbmpy): Arginine and proline metabolism
Organism: an organism or community that the file does not name
34 reactions.
The model file names no subsystems; reactions are grouped by the subsystem or pathway that their identifiers have in BiGG, VMH, KEGG or MetaCyc, so a group may be only a fragment of its pathway.

reaction | equation | compartment | EC | gene rule | PMID
L-hydroxyproline reductase (NADP) | 2 H+ + NADPH + L-1-Pyrroline-3-hydroxy-5-carboxylate <=> NADP+ + trans-4-Hydroxy-L-proline | cytosol | 1.5.1.12, 1.5.1.2 | - | -
L-hydroxyproline reductase (NAD) | 2 H+ + NADH + L-1-Pyrroline-3-hydroxy-5-carboxylate <=> NAD+ + trans-4-Hydroxy-L-proline | cytosol | 1.5.1.12, 1.5.1.2 | - | -
L-Proline,2-oxoglutarate:oxygen oxidoreductase (4-hydroxylating) (ER) | O2 + L-Proline + 2-Oxoglutarate <=> Succinate + CO2 + trans-4-Hydroxy-L-proline | cytosol | 1.14.11, 1.14.11.2 | - | -
Carbamate kinase | ATP + CO2 + Ammonium => ADP + 2 H+ + Carbamoyl phosphate | cytosol | - | - | -
ornithine carbamoyltransferase | Carbamoyl phosphate + Ornithine <=> H+ + Phosphate + L-Citrulline | cytosol | 2.1.3.3 | - | -
argininosuccinate synthase | ATP + L-Aspartate + L-Citrulline => H+ + Diphosphate + AMP + N(omega)-(L-Arginino)succinate | cytosol | 6.3.4.5 | - | -
argininosuccinate lyase | N(omega)-(L-Arginino)succinate <=> Fumarate + L-Arginine | cytosol | 4.3.2.1 | - | -
arginine decarboxylase | H+ + L-Arginine => CO2 + Agmatine | cytosol | 4.1.1.19 | - | -
agmatinase | H2O + Agmatine => Putrescine + Urea | cytosol | 3.5.3.11 | - | -
spermidine synthase | Putrescine + S-Adenosylmethioninamine => H+ + 5-Methylthioadenosine + Spermidine | cytosol | 2.5.1.16 | - | -
5'-methylthioadenosine phosphorylase | Phosphate + 5-Methylthioadenosine => Adenine + 5-Methylthio-5-deoxy-D-ribose 1-phosphate | cytosol | 2.4.2.28 | - | -
5-methylthioribose-1-phosphate isomerase | 5-Methylthio-5-deoxy-D-ribose 1-phosphate => 5-Methylthio-5-deoxy-D-ribulose 1-phosphate | cytosol | 5.3.1.23 | - | -
amidase | H2O + 4-Guanidinobutanamide => Ammonium + 4-Guanidinobutanoate | cytosol | 3.5.1.4 | - | -
4 Guanidinobutanoate | 4-Guanidinobutanal + NAD+ + H2O <=> 4-Guanidinobutanoate + NADH + H+ | cytosol | 1.2.1.54 | - | -
4-Guanidinobutanoate amidinohydrolase | 4-Guanidinobutanoate + H2O => 4-Aminobutanoate + Urea | cytosol | 3.5.3.7 | - | -
4-aminobutyrate transaminase | 4-Aminobutanoate + 2-Oxoglutarate => L-Glutamate + Succinic semialdehyde | cytosol | 2.6.1.19 | - | -
N-acetylglutamate synthase | Acetyl-CoA + L-Glutamate => H+ + N-Acetyl-L-glutamate + CoA | cytosol | 2.3.1.1 | - | -
acetylglutamate kinase | ATP + N-Acetyl-L-glutamate => ADP + N-Acetyl-L-glutamyl 5-phosphate | cytosol | 2.7.2.8 | - | -
N-acetyl-g-glutamyl-phosphate reductase | NADP+ + Phosphate + N-Acetyl-L-glutamate 5-semialdehyde <=> H+ + NADPH + N-Acetyl-L-glutamyl 5-phosphate | cytosol | 1.2.1.38 | - | -
acetylornithine transaminase | N2-Acetyl-L-ornithine + 2-Oxoglutarate <=> L-Glutamate + N-Acetyl-L-glutamate 5-semialdehyde | cytosol | 2.6.1.11 | - | -
glutamate 5-kinase | ATP + L-Glutamate => ADP + L-Glutamate 5-phosphate | cytosol | 2.7.2.11 | - | -
glutamate-5-semialdehyde dehydrogenase | H+ + NADPH + L-Glutamate 5-phosphate => NADP+ + Phosphate + L-Glutamate 5-semialdehyde | cytosol | 1.2.1.41 | - | -
L-glutamate 5-semialdehyde dehydratase (spontaneous) | L-Glutamate 5-semialdehyde => H+ + H2O + 1-Pyrroline-5-carboxylate | cytosol | - | - | -
pyrroline-5-carboxylate reductase(nadph) | 2 H+ + NADPH + 1-Pyrroline-5-carboxylate => NADP+ + L-Proline | cytosol | 1.5.1.2 | - | -
Proline dehydrogenase | FAD [cytosol] + L-Proline [cytosol] => H+ [cytosol] + FADH2 [extracellular space] + 1-Pyrroline-5-carboxylate [cytosol] | several | 1.5.-.-, 1.5.99.8 | - | -
1-pyrroline-5-carboxylate dehydrogenase | NAD+ + 2 H2O + 1-Pyrroline-5-carboxylate => H+ + NADH + L-Glutamate | cytosol | 1.2.1.88, 1.5.1.12 | - | -
pyrroline-5-carboxylate reductase(nadh) | 2 H+ + NADH + 1-Pyrroline-5-carboxylate => NAD+ + L-Proline | cytosol | 1.5.1.2, 1.5.99.8 | - | -
N4-Acetylaminobutanal_NAD+ oxidoreductase | NAD+ + H2O + N4-Acetylaminobutanal => 2 H+ + NADH + 4-Acetamidobutanoate | cytosol | 1.2.1.3 | - | -
ornithine transaminase | 2-Oxoglutarate + Ornithine => L-Glutamate + L-Glutamate 5-semialdehyde | cytosol | 2.6.1.13 | - | -
Aminobutyraldehyde dehydrogenase | NAD+ + H2O + 4-Aminobutanal => 2 H+ + NADH + 4-Aminobutanoate | cytosol | 1.2.1.-, 1.2.1.19, 1.2.1.3 | - | -
adenosylmethionine decarboxylase | H+ + S-Adenosyl-L-methionine => CO2 + S-Adenosylmethioninamine | cytosol | 4.1.1.50 | - | -
carbamoyl-phosphate synthase (glutamine-hydrolysing) | 2 ATP + H2O + Bicarbonate + L-Glutamine => 2 ADP + 2 H+ + Phosphate + L-Glutamate + Carbamoyl phosphate | cytosol | 6.3.5.5 | - | -
L-1-pyrroline-3-hydroxy-5-carboxylate dehydrogenase | NAD+ + 2 H2O + L-1-Pyrroline-3-hydroxy-5-carboxylate => H+ + NADH + L-erythro-4-Hydroxyglutamate | cytosol | 1.2.1.88, 1.5.1, 1.5.1.12 | - | -
L-erythro-4-Hydroxyglutamate_2-oxoglutarate aminotransferase | 2-Oxoglutarate + L-erythro-4-Hydroxyglutamate => L-Glutamate + 4-Hydroxy-2-oxoglutarate | cytosol | 2.6.1.23 | - | -